Glycolysis / Gluconeogenesis in an organism or community that the file does not name
Subsystem of bin32.mdl (vicru93/Community-scale-metabolic-modelling-in-AD), a genome-scale metabolic model of an organism or community that the file does not name. It holds 18 reactions and 55 genes.
The model file names no subsystems; reactions are grouped by the subsystem or pathway that their identifiers have in BiGG, VMH, KEGG or MetaCyc, so a group may be only a fragment of its pathway.

- ATP + Oxaloacetate => ADP + CO2 + Phosphoenolpyruvate in the cytosol. ATP:oxaloacetate carboxy-lyase (transphosphorylating;phosphoenolpyruvate-forming) (EC 4.1.1.49), encoded by bin32_SPAdes_re-assembly_contigs.fa_assembly.RAST.CDS.1880_mRNA and bin32_SPAdes_re-assembly_contigs.fa_assembly.RAST.CDS.56_mRNA and bin32_SPAdes_re-assembly_contigs.fa_assembly.RAST.CDS.56 and bin32_SPAdes_re-assembly_contigs.fa_assembly.RAST.CDS.1880. Rhea 18620, 18618; KEGG R00341; MetaNetX MNXR103099.
- ADP + Phosphoenolpyruvate + H+ => ATP + Pyruvate in the cytosol. ATP:pyruvate 2-O-phosphotransferase (EC 2.7.1.40), encoded by bin32_SPAdes_re-assembly_contigs.fa_assembly.RAST.CDS.384_mRNA and bin32_SPAdes_re-assembly_contigs.fa_assembly.RAST.CDS.384. Rhea 18160; KEGG R00200; MetaNetX MNXR103371.
- Pyruvate + TPP + H+ => CO2 + 2-Hydroxyethyl-ThPP in the cytosol. pyruvate:thiamin diphosphate acetaldehydetransferase (decarboxylating) (EC 1.2.4.1, 2.2.1.6, 4.1.1.1), encoded by bin32_SPAdes_re-assembly_contigs.fa_assembly.RAST.CDS.234_mRNA and bin32_SPAdes_re-assembly_contigs.fa_assembly.RAST.CDS.234. KEGG R00014; MetaNetX MNXR102428.
- 2-Hydroxyethyl-ThPP => TPP + Acetaldehyde in the cytosol. rxn00544 (EC 4.1.1.1), no gene assigned. KEGG R00755; MetaNetX MNXR102421.
- H2O + NAD + Acetaldehyde => NADH + Acetate + 2 H+ in the cytosol. Acetaldehyde:NAD+ oxidoreductase (EC 1.2.1.3, 1.2.1.5), encoded by bin32_SPAdes_re-assembly_contigs.fa_assembly.RAST.CDS.455_mRNA and bin32_SPAdes_re-assembly_contigs.fa_assembly.RAST.CDS.2007 and bin32_SPAdes_re-assembly_contigs.fa_assembly.RAST.CDS.2007_mRNA and bin32_SPAdes_re-assembly_contigs.fa_assembly.RAST.CDS.455 and bin32_SPAdes_re-assembly_contigs.fa_assembly.RAST.CDS.2286 and bin32_SPAdes_re-assembly_contigs.fa_assembly.RAST.CDS.2286_mRNA. Rhea 25297, 25295; KEGG R00710; MetaNetX MNXR95749.
- NAD + Ethanol <=> NADH + H+ + Acetaldehyde in the cytosol. Ethanol:NAD+ oxidoreductase (EC 1.1.1.71, 1.1.1.1), encoded by bin32_SPAdes_re-assembly_contigs.fa_assembly.RAST.CDS.2242 and bin32_SPAdes_re-assembly_contigs.fa_assembly.RAST.CDS.448 and bin32_SPAdes_re-assembly_contigs.fa_assembly.RAST.CDS.448_mRNA and bin32_SPAdes_re-assembly_contigs.fa_assembly.RAST.CDS.2524 and bin32_SPAdes_re-assembly_contigs.fa_assembly.RAST.CDS.2524_mRNA and bin32_SPAdes_re-assembly_contigs.fa_assembly.RAST.CDS.1745_mRNA and bin32_SPAdes_re-assembly_contigs.fa_assembly.RAST.CDS.2242_mRNA and bin32_SPAdes_re-assembly_contigs.fa_assembly.RAST.CDS.1745. Rhea 25293; KEGG R00754; MetaNetX MNXR95725.
- Lipoamide + 2-Hydroxyethyl-ThPP => TPP + S-Acetyldihydrolipoamide in the cytosol. 2-(alpha-Hydroxyethyl)thiamine diphosphate:lipoamide (EC 1.2.4.1), no gene assigned. KEGG R03270; MetaNetX MNXR102429, MNXR108063.
- CoA + S-Acetyldihydrolipoamide => Acetyl-CoA + Dihydrolipoamide in the cytosol. acetyl-CoA:enzyme N6-(dihydrolipoyl)lysine S-acetyltransferase (EC 2.3.1.12), encoded by bin32_SPAdes_re-assembly_contigs.fa_assembly.RAST.CDS.2006 and bin32_SPAdes_re-assembly_contigs.fa_assembly.RAST.CDS.141_mRNA and bin32_SPAdes_re-assembly_contigs.fa_assembly.RAST.CDS.141 and bin32_SPAdes_re-assembly_contigs.fa_assembly.RAST.CDS.2006_mRNA. KEGG R02569; MetaNetX MNXR102430, MNXR107584.
- CoA + Pyruvate + 2 Oxidizedferredoxin => CO2 + Acetyl-CoA + H+ + 2 Reducedferredoxin in the cytosol. pyruvate:ferredoxin 2-oxidoreductase (CoA-acetylating) (EC 1.2.7.-, 1.2.7.1), encoded by bin32_SPAdes_re-assembly_contigs.fa_assembly.RAST.CDS.410 or bin32_SPAdes_re-assembly_contigs.fa_assembly.RAST.CDS.409 or bin32_SPAdes_re-assembly_contigs.fa_assembly.RAST.CDS.408. KEGG R01196; MetaNetX MNXR103066.
- 2-Phospho-D-glycerate <=> H2O + Phosphoenolpyruvate in the cytosol. 2-phospho-D-glycerate hydro-lyase (phosphoenolpyruvate-forming) (EC 4.2.1.11), encoded by bin32_SPAdes_re-assembly_contigs.fa_assembly.RAST.CDS.1950_mRNA and bin32_SPAdes_re-assembly_contigs.fa_assembly.RAST.CDS.1950. Rhea 10167; KEGG R00658; MetaNetX MNXR97932.
- NAD + Phosphate + Glyceraldehyde3-phosphate <=> NADH + H+ + 1,3-Bisphospho-D-glycerate in the cytosol. D-Glyceraldehyde-3-phosphate:NAD+ oxidoreductase(phosphorylating) (EC 1.2.1.59, 1.2.1.12), encoded by bin32_SPAdes_re-assembly_contigs.fa_assembly.RAST.CDS.2231_mRNA and bin32_SPAdes_re-assembly_contigs.fa_assembly.RAST.CDS.2231 and bin32_SPAdes_re-assembly_contigs.fa_assembly.RAST.CDS.930_mRNA and bin32_SPAdes_re-assembly_contigs.fa_assembly.RAST.CDS.1152 and bin32_SPAdes_re-assembly_contigs.fa_assembly.RAST.CDS.930 and bin32_SPAdes_re-assembly_contigs.fa_assembly.RAST.CDS.1152_mRNA. Rhea 10303; KEGG R01061; MetaNetX MNXR100040.
- ATP + 3-Phosphoglycerate <=> ADP + 1,3-Bisphospho-D-glycerate in the cytosol. ATP:3-phospho-D-glycerate 1-phosphotransferase (EC 2.7.2.3), encoded by bin32_SPAdes_re-assembly_contigs.fa_assembly.RAST.CDS.1151 and bin32_SPAdes_re-assembly_contigs.fa_assembly.RAST.CDS.1826 and bin32_SPAdes_re-assembly_contigs.fa_assembly.RAST.CDS.1151_mRNA and bin32_SPAdes_re-assembly_contigs.fa_assembly.RAST.CDS.1826_mRNA. Rhea 14804; KEGG R01512; MetaNetX MNXR102538, MNXR141087.
- Glyceraldehyde3-phosphate <=> Glycerone-phosphate in the cytosol. D-glyceraldehyde-3-phosphate aldose-ketose-isomerase (EC 5.3.1.1), encoded by bin32_SPAdes_re-assembly_contigs.fa_assembly.RAST.CDS.1825_mRNA and bin32_SPAdes_re-assembly_contigs.fa_assembly.RAST.CDS.1825. Rhea 18588; KEGG R01015; MetaNetX MNXR104918.
- ADPglucose + glycogen(n-1) <=> ADP + Glycogen in the cytosol. glycogen synthase (ADPGlc) (EC 2.4.1.21), encoded by bin32_SPAdes_re-assembly_contigs.fa_assembly.RAST.CDS.2429_mRNA and bin32_SPAdes_re-assembly_contigs.fa_assembly.RAST.CDS.2429 and bin32_SPAdes_re-assembly_contigs.fa_assembly.RAST.CDS.2437_mRNA and bin32_SPAdes_re-assembly_contigs.fa_assembly.RAST.CDS.2437. MetaNetX MNXR135832.
- 2-Phospho-D-glycerate <=> 3-Phosphoglycerate in the cytosol. 2-Phospho-D-glycerate 2,3-phosphomutase (EC 5.4.2.1, 5.4.2.12, 5.4.2.11), encoded by bin32_SPAdes_re-assembly_contigs.fa_assembly.RAST.CDS.1951 or (bin32_SPAdes_re-assembly_contigs.fa_assembly.RAST.CDS.1824 and bin32_SPAdes_re-assembly_contigs.fa_assembly.RAST.CDS.1951 and bin32_SPAdes_re-assembly_contigs.fa_assembly.RAST.CDS.1824_mRNA and bin32_SPAdes_re-assembly_contigs.fa_assembly.RAST.CDS.1951_mRNA). Rhea 15904; KEGG R01518; MetaNetX MNXR133115, MNXR102547.
- Glucose-1-phosphate <=> D-glucose-6-phosphate in the cytosol. alpha-D-Glucose 1-phosphate 1,6-phosphomutase (EC 5.4.2.2, 5.4.2.5), encoded by bin32_SPAdes_re-assembly_contigs.fa_assembly.RAST.CDS.1695 and bin32_SPAdes_re-assembly_contigs.fa_assembly.RAST.CDS.1695_mRNA. Rhea 23539; KEGG R08639, R00959; MetaNetX MNXR102528, MNXR140129.
- D-glucose-6-phosphate <=> D-fructose-6-phosphate in the cytosol. D-glucose-6-phosphate aldose-ketose-isomerase (EC 5.3.1.9), encoded by bin32_SPAdes_re-assembly_contigs.fa_assembly.RAST.CDS.365 and bin32_SPAdes_re-assembly_contigs.fa_assembly.RAST.CDS.365_mRNA. KEGG R00771; MetaNetX MNXR138699.
- Glucose-1-phosphate <=> 6-O-phosphonato-alpha-D-glucopyranose in the cytosol. phosphoglucose mutase (EC 5.4.2.2), encoded by bin32_SPAdes_re-assembly_contigs.fa_assembly.RAST.CDS.1695 and bin32_SPAdes_re-assembly_contigs.fa_assembly.RAST.CDS.1695_mRNA. KEGG R00959.

Genes: bin32_SPAdes_re-assembly_contigs.fa_assembly.RAST.CDS.1880_mRNA, bin32_SPAdes_re-assembly_contigs.fa_assembly.RAST.CDS.56_mRNA, bin32_SPAdes_re-assembly_contigs.fa_assembly.RAST.CDS.56, bin32_SPAdes_re-assembly_contigs.fa_assembly.RAST.CDS.1880, bin32_SPAdes_re-assembly_contigs.fa_assembly.RAST.CDS.384_mRNA, bin32_SPAdes_re-assembly_contigs.fa_assembly.RAST.CDS.384, bin32_SPAdes_re-assembly_contigs.fa_assembly.RAST.CDS.2231_mRNA, bin32_SPAdes_re-assembly_contigs.fa_assembly.RAST.CDS.2231, bin32_SPAdes_re-assembly_contigs.fa_assembly.RAST.CDS.930_mRNA, bin32_SPAdes_re-assembly_contigs.fa_assembly.RAST.CDS.1152, bin32_SPAdes_re-assembly_contigs.fa_assembly.RAST.CDS.930, bin32_SPAdes_re-assembly_contigs.fa_assembly.RAST.CDS.1152_mRNA, bin32_SPAdes_re-assembly_contigs.fa_assembly.RAST.CDS.455_mRNA, bin32_SPAdes_re-assembly_contigs.fa_assembly.RAST.CDS.2007, bin32_SPAdes_re-assembly_contigs.fa_assembly.RAST.CDS.2007_mRNA, bin32_SPAdes_re-assembly_contigs.fa_assembly.RAST.CDS.455, bin32_SPAdes_re-assembly_contigs.fa_assembly.RAST.CDS.2286, bin32_SPAdes_re-assembly_contigs.fa_assembly.RAST.CDS.2286_mRNA, bin32_SPAdes_re-assembly_contigs.fa_assembly.RAST.CDS.1825_mRNA, bin32_SPAdes_re-assembly_contigs.fa_assembly.RAST.CDS.1825, bin32_SPAdes_re-assembly_contigs.fa_assembly.RAST.CDS.2429_mRNA, bin32_SPAdes_re-assembly_contigs.fa_assembly.RAST.CDS.2429, bin32_SPAdes_re-assembly_contigs.fa_assembly.RAST.CDS.2437_mRNA, bin32_SPAdes_re-assembly_contigs.fa_assembly.RAST.CDS.2437, bin32_SPAdes_re-assembly_contigs.fa_assembly.RAST.CDS.2006, bin32_SPAdes_re-assembly_contigs.fa_assembly.RAST.CDS.141_mRNA, bin32_SPAdes_re-assembly_contigs.fa_assembly.RAST.CDS.141, bin32_SPAdes_re-assembly_contigs.fa_assembly.RAST.CDS.2006_mRNA, bin32_SPAdes_re-assembly_contigs.fa_assembly.RAST.CDS.1151, bin32_SPAdes_re-assembly_contigs.fa_assembly.RAST.CDS.1826, bin32_SPAdes_re-assembly_contigs.fa_assembly.RAST.CDS.1151_mRNA, bin32_SPAdes_re-assembly_contigs.fa_assembly.RAST.CDS.1826_mRNA, bin32_SPAdes_re-assembly_contigs.fa_assembly.RAST.CDS.1951, bin32_SPAdes_re-assembly_contigs.fa_assembly.RAST.CDS.1824, bin32_SPAdes_re-assembly_contigs.fa_assembly.RAST.CDS.1824_mRNA, bin32_SPAdes_re-assembly_contigs.fa_assembly.RAST.CDS.1951_mRNA, bin32_SPAdes_re-assembly_contigs.fa_assembly.RAST.CDS.2242, bin32_SPAdes_re-assembly_contigs.fa_assembly.RAST.CDS.448, bin32_SPAdes_re-assembly_contigs.fa_assembly.RAST.CDS.448_mRNA, bin32_SPAdes_re-assembly_contigs.fa_assembly.RAST.CDS.2524, bin32_SPAdes_re-assembly_contigs.fa_assembly.RAST.CDS.2524_mRNA, bin32_SPAdes_re-assembly_contigs.fa_assembly.RAST.CDS.1745_mRNA, bin32_SPAdes_re-assembly_contigs.fa_assembly.RAST.CDS.2242_mRNA, bin32_SPAdes_re-assembly_contigs.fa_assembly.RAST.CDS.1745, bin32_SPAdes_re-assembly_contigs.fa_assembly.RAST.CDS.234_mRNA, bin32_SPAdes_re-assembly_contigs.fa_assembly.RAST.CDS.234, bin32_SPAdes_re-assembly_contigs.fa_assembly.RAST.CDS.1950_mRNA, bin32_SPAdes_re-assembly_contigs.fa_assembly.RAST.CDS.1950, bin32_SPAdes_re-assembly_contigs.fa_assembly.RAST.CDS.1695, bin32_SPAdes_re-assembly_contigs.fa_assembly.RAST.CDS.1695_mRNA, bin32_SPAdes_re-assembly_contigs.fa_assembly.RAST.CDS.365, bin32_SPAdes_re-assembly_contigs.fa_assembly.RAST.CDS.365_mRNA, bin32_SPAdes_re-assembly_contigs.fa_assembly.RAST.CDS.410, bin32_SPAdes_re-assembly_contigs.fa_assembly.RAST.CDS.409, bin32_SPAdes_re-assembly_contigs.fa_assembly.RAST.CDS.408